One subsystem of Dino_base (Unsaif/metabolic_modelling_advancements), a genome-scale metabolic model of an organism or community that the file does not name: 11 reactions and 15 genes.
The model file names no subsystems; reactions are grouped by the subsystem or pathway that their identifiers have in BiGG, VMH, KEGG or MetaCyc, so a group may be only a fragment of its pathway.

1. N-Formyl-L-glutamate amidohydrolase, EC 3.5.1.68
   H2O + N-Formyl-L-glutamate → Formate + L-Glutamate + 2 H+  (cytosol)
   Genes: WP_012177065.1

2. Histidinol-phosphate transaminase, EC 2.6.1.9
   L-Glutamate + 3-(Imidazol-4-yl)-2-oxopropyl phosphate → 2-Oxoglutarate + L-Histidinol phosphate  (cytosol)
   Genes: WP_012178758.1 or WP_012179607.1

3. Histidinol-phosphatase, EC 3.1.3.15
   H2O + L-Histidinol phosphate → L-Histidinol + Phosphate  (cytosol)
   Genes: WP_012179435.1

4. Histidinol dehydrogenase, EC 1.1.1.23
   H2O + L-Histidinol + 2 Nicotinamide adenine dinucleotide → 3 H+ + L-Histidine + 2 Nicotinamide adenine dinucleotide - reduced  (cytosol)
   Genes: WP_012177653.1 or WP_012178704.1 or WP_012178909.1

5. Phosphoribosylpyrophosphate synthetase, EC 2.7.6.1
   ATP + Alpha-D-Ribose 5-phosphate ⇌ AMP + H+ + 5-Phospho-alpha-D-ribose 1-diphosphate  (cytosol)
   Genes: WP_012179592.1

6. ATP phosphoribosyltransferase, EC 2.4.2.17
   ATP + 5-Phospho-alpha-D-ribose 1-diphosphate → Diphosphate + 1-(5-Phosphoribosyl)-ATP  (cytosol)
   Genes: WP_012179614.1

7. Phosphoribosyl-ATP pyrophosphatase, EC 3.6.1.31
   H2O + 1-(5-Phosphoribosyl)-ATP → H+ + Diphosphate + 1-(5-Phosphoribosyl)-AMP  (cytosol)
   Genes: WP_012178187.1 or WP_012179236.1

8. Phosphoribosyl-AMP cyclohydrolase, EC 3.5.4.19
   H2O + 1-(5-Phosphoribosyl)-AMP → 1-(5-Phosphoribosyl)-5-[(5-phosphoribosylamino)methylideneamino]imidazole-4-carboxamide  (cytosol)
   Genes: WP_012178187.1 or WP_012179236.1

9. 1-(5-phosphoribosyl)-5-[(5-phosphoribosylamino)methylideneamino)imidazole-4-carboxamide isomerase, EC 5.3.1.16
   1-(5-Phosphoribosyl)-5-[(5-phosphoribosylamino)methylideneamino]imidazole-4-carboxamide ⇌ 5-[(5-phospho-1-deoxyribulos-1-ylamino)methylideneamino]-1-(5-phosphoribosyl)imidazole-4-carboxamide  (cytosol)
   Genes: WP_012179239.1

10. Imidazole-glycerol-3-phosphate synthase, EC 4.1.3.-
   L-Glutamine + 5-[(5-phospho-1-deoxyribulos-1-ylamino)methylideneamino]-1-(5-phosphoribosyl)imidazole-4-carboxamide → 5-Amino-1-(5-Phospho-D-ribosyl)imidazole-4-carboxamide + D-erythro-1-(Imidazol-4-yl)glycerol 3-phosphate + L-Glutamate + H+  (cytosol)
   Genes: WP_012177472.1 or (WP_012177472.1 and WP_012179237.1)

11. Imidazoleglycerol-phosphate dehydratase, EC 4.2.1.19
   D-erythro-1-(Imidazol-4-yl)glycerol 3-phosphate → H2O + 3-(Imidazol-4-yl)-2-oxopropyl phosphate  (cytosol)
   Genes: WP_012177471.1

Subsystem: Histidine metabolism